Cardiolipin Biosynthesis CL(18:4(6Z,9Z,12Z,15Z)/16:1(9Z)/22:5(7Z,10Z,13Z,16Z,19Z)/14:0) (SMP0659975)

Organism: Rattus norvegicus
Category: Metabolite Pathway / Metabolic

Summary
Cardiolipin (CL) is an important component of the inner mitochondrial membrane where it constitutes about 20% of the total lipid composition. It is essential for the optimal function of numerous enzymes that are involved in mitochondrial energy metabolism (Wikipedia). Cardiolipin biosynthesis occurs mainly in the mitochondria, but there also exists an alternative synthesis route for CDP-diacylglycerol that takes place in the endoplasmic reticulum. This second route may supplement this pathway. All membrane-localized enzymes are coloured dark green in the image. First, dihydroxyacetone phosphate (or glycerone phosphate) from glycolysis is used by the cytosolic enzyme glycerol-3-phosphate dehydrogenase [NAD(+)] to synthesize sn-glycerol 3-phosphate. Second, the mitochondrial outer membrane enzyme glycerol-3-phosphate acyltransferase esterifies an acyl-group to the sn-1 position of sn-glycerol 3-phosphate to form 1-acyl-sn-glycerol 3-phosphate (lysophosphatidic acid or LPA). Third, the enzyme 1-acyl-sn-glycerol-3-phosphate acyltransferase converts LPA into phosphatidic acid (PA or 1,2-diacyl-sn-glycerol 3-phosphate) by esterifying an acyl-group to the sn-2 position of the glycerol backbone. PA is then transferred to the inner mitochondrial membrane to continue cardiolipin synthesis. Fourth, magnesium-dependent phosphatidate cytidylyltransferase catalyzes the conversion of PA into CDP-diacylglycerol. Fifth, CDP-diacylglycerol--glycerol-3-phosphate 3-phosphatidyltransferase synthesizes phosphatidylglycerophosphate (PGP). Sixth, phosphatidylglycerophosphatase and protein-tyrosine phosphatase dephosphorylates PGP to form phosphatidylglycerol (PG). Last, cardiolipin synthase catalyzes the synthesis of cardiolipin by transferring a phosphatidyl group from a second CDP-diacylglycerol to PG. It requires a divalent metal cation cofactor.

References
PMID 15057822, PMID 22673903, PMID 15489334, PMID 15632090